Cell Envelope Biosynthesis in an organism or community that the file does not name
Subsystem of R_intestinalis (behzadk/ParaGEM), a genome-scale metabolic model of an organism or community that the file does not name. It holds 92 reactions and 30 genes.
The model file names no subsystems; reactions are grouped by the subsystem or pathway that their identifiers have in BiGG, VMH, KEGG or MetaCyc, so a group may be only a fragment of its pathway.

- Acetoacetyl-ACP + H+ + NADPH <-> (3R)-3-Hydroxyacyl-[acyl-carrier protein] + NADP+ in the cytosol. 3-oxoacyl-[acyl-carrier-protein] reductase (n-C4:0) (EC 1.1.1.100), encoded by EEV00327_1 or EEV02898_1.
- (3R)-3-Hydroxyacyl-[acyl-carrier protein] -> But-2-enoyl-[acyl-carrier protein] + H2O in the cytosol. 3-hydroxyacyl-[acyl-carrier-protein] dehydratase (n-C4:0) (EC 4.2.1.58), encoded by EEV02896_1.
- But-2-enoyl-[acyl-carrier protein] + H+ + NADH -> Butyryl-ACP (n-C4:0ACP) + NAD+ in the cytosol. Enoyl-[acyl-carrier-protein] reductase (NADH) (n-C4:0) (EC 2.3.1.-), encoded by EEV02900_1.
- Butyryl-ACP (n-C4:0ACP) + H+ + Malonyl-[acyl-carrier protein] -> 3-Oxohexanoyl-[acyl-carrier protein] + Acyl carrier protein + CO2 in the cytosol. 3-oxoacyl-[acyl-carrier-protein] synthase (n-C6:0) (EC 2.3.1.86), encoded by EEV02894_1 or EEV02897_1.
- 3-Oxohexanoyl-[acyl-carrier protein] + H+ + NADPH <-> (R)-3-Hydroxyhexanoyl-[acyl-carrier protein] + NADP+ in the cytosol. 3-oxoacyl-[acyl-carrier-protein] reductase (n-C6:0) (EC 2.3.1.86), encoded by EEV00327_1 or EEV02898_1.
- (R)-3-Hydroxyhexanoyl-[acyl-carrier protein] -> H2O + Trans-Hex-2-enoyl-[acyl-carrier protein] in the cytosol. 3-hydroxyacyl-[acyl-carrier-protein] dehydratase (n-C6:0) (EC 4.2.1.59), encoded by EEV02896_1.
- H+ + NADH + Trans-Hex-2-enoyl-[acyl-carrier protein] -> Hexanoyl-ACP (n-C6:0ACP) + NAD+ in the cytosol. Enoyl-[acyl-carrier-protein] reductase (NADH) (n-C6:0) (EC 2.3.1.-), encoded by EEV02900_1.
- H+ + Hexanoyl-ACP (n-C6:0ACP) + Malonyl-[acyl-carrier protein] -> 3-Oxooctanoyl-[acyl-carrier protein] + Acyl carrier protein + CO2 in the cytosol. 3-oxoacyl-[acyl-carrier-protein] synthase (n-C8:0) (EC 2.3.1.86), encoded by EEV02894_1 or EEV02897_1.
- 3-Oxooctanoyl-[acyl-carrier protein] + H+ + NADPH <-> (R)-3-Hydroxyoctanoyl-[acyl-carrier protein] + NADP+ in the cytosol. 3-oxoacyl-[acyl-carrier-protein] reductase (n-C8:0) (EC 2.3.1.86), encoded by EEV00327_1 or EEV02898_1.
- (R)-3-Hydroxyoctanoyl-[acyl-carrier protein] -> H2O + Trans-Oct-2-enoyl-[acyl-carrier protein] in the cytosol. 3-hydroxyacyl-[acyl-carrier-protein] dehydratase (n-C8:0) (EC 4.2.1.59), encoded by EEV02896_1.
- H+ + NADH + Trans-Oct-2-enoyl-[acyl-carrier protein] -> NAD+ + Octanoyl-ACP (n-C8:0ACP) in the cytosol. Enoyl-[acyl-carrier-protein] reductase (NADH) (n-C8:0) (EC 2.3.1.-), encoded by EEV02900_1.
- H+ + Malonyl-[acyl-carrier protein] + Octanoyl-ACP (n-C8:0ACP) -> 3-Oxodecanoyl-[acyl-carrier protein] + Acyl carrier protein + CO2 in the cytosol. 3-oxoacyl-[acyl-carrier-protein] synthase (n-C10:0) (EC 2.3.1.86), encoded by EEV02894_1 or EEV02897_1.
- 3-Oxodecanoyl-[acyl-carrier protein] + H+ + NADPH <-> (R)-3-Hydroxydecanoyl-[acyl-carrier protein] + NADP+ in the cytosol. 3-oxoacyl-[acyl-carrier-protein] reductase (n-C10:0) (EC 2.3.1.86), encoded by EEV00327_1 or EEV02898_1.
- (R)-3-Hydroxydecanoyl-[acyl-carrier protein] -> H2O + Trans-Dec-2-enoyl-[acyl-carrier protein] in the cytosol. 3-hydroxyacyl-[acyl-carrier-protein] dehydratase (n-C10:0) (EC 4.2.1.59), encoded by EEV02896_1.
- H+ + NADH + Trans-Dec-2-enoyl-[acyl-carrier protein] -> Decanoyl-ACP (n-C10:0ACP) + NAD+ in the cytosol. Enoyl-[acyl-carrier-protein] reductase (NADH) (n-C10:0) (EC 2.3.1.-), encoded by EEV02900_1.
- Decanoyl-ACP (n-C10:0ACP) + H+ + Malonyl-[acyl-carrier protein] -> 3-Oxododecanoyl-[acyl-carrier protein] + Acyl carrier protein + CO2 in the cytosol. 3-oxoacyl-[acyl-carrier-protein] synthase (n-C12:0) (EC 2.3.1.86), encoded by EEV02894_1 or EEV02897_1.
- 3-Oxododecanoyl-[acyl-carrier protein] + H+ + NADPH <-> (R)-3-Hydroxydodecanoyl-[acyl-carrier protein] + NADP+ in the cytosol. 3-oxoacyl-[acyl-carrier-protein] reductase (n-C12:0) (EC 2.3.1.86), encoded by EEV00327_1 or EEV02898_1.
- (R)-3-Hydroxydodecanoyl-[acyl-carrier protein] -> H2O + Trans-Dodec-2-enoyl-[acyl-carrier protein] in the cytosol. 3-hydroxyacyl-[acyl-carrier-protein] dehydratase (n-C12:0) (EC 4.2.1.59), encoded by EEV02896_1.
- H+ + NADH + Trans-Dodec-2-enoyl-[acyl-carrier protein] -> Dodecanoyl-ACP (n-C12:0ACP) + NAD+ in the cytosol. Enoyl-[acyl-carrier-protein] reductase (NADH) (n-C12:0) (EC 2.3.1.-), encoded by EEV02900_1.
- Dodecanoyl-ACP (n-C12:0ACP) + H+ + Malonyl-[acyl-carrier protein] -> 3-Oxotetradecanoyl-[acyl-carrier protein] + Acyl carrier protein + CO2 in the cytosol. 3-oxoacyl-[acyl-carrier-protein] synthase (n-C14:0) (EC 2.3.1.86), encoded by EEV02894_1 or EEV02897_1.
- 3-Oxotetradecanoyl-[acyl-carrier protein] + H+ + NADPH <-> (R)-3-Hydroxytetradecanoyl-[acyl-carrier protein] + NADP+ in the cytosol. 3-oxoacyl-[acyl-carrier-protein] reductase (n-C14:0) (EC 2.3.1.86), encoded by EEV00327_1 or EEV02898_1.
- (R)-3-Hydroxytetradecanoyl-[acyl-carrier protein] -> H2O + Trans-Tetradec-2-enoyl-[acyl-carrier protein] in the cytosol. 3-hydroxyacyl-[acyl-carrier-protein] dehydratase (n-C14:0) (EC 4.2.1.59), encoded by EEV02896_1.
- H+ + NADH + Trans-Tetradec-2-enoyl-[acyl-carrier protein] -> Myristoyl-ACP (n-C14:0ACP) + NAD+ in the cytosol. Enoyl-[acyl-carrier-protein] reductase (NADH) (n-C14:0) (EC 2.3.1.-), encoded by EEV02900_1.
- H+ + Malonyl-[acyl-carrier protein] + Myristoyl-ACP (n-C14:0ACP) -> 3-Oxohexadecanoyl-[acyl-carrier protein] + Acyl carrier protein + CO2 in the cytosol. 3-oxoacyl-[acyl-carrier-protein] synthase (n-C16:0) (EC 2.3.1.86), encoded by EEV02894_1 or EEV02897_1.
- 3-Oxohexadecanoyl-[acyl-carrier protein] + H+ + NADPH <-> R-3-hydroxypalmitoyl-[acyl-carrier protein] + NADP+ in the cytosol. 3-oxoacyl-[acyl-carrier-protein] reductase (n-C16:0) (EC 2.3.1.86), encoded by EEV00327_1 or EEV02898_1.
- R-3-hydroxypalmitoyl-[acyl-carrier protein] -> H2O + Trans-Hexadec-2-enoyl-[acyl-carrier protein] in the cytosol. 3-hydroxyacyl-[acyl-carrier-protein] dehydratase (n-C16:0) (EC 4.2.1.59), encoded by EEV02896_1.
- H+ + NADH + Trans-Hexadec-2-enoyl-[acyl-carrier protein] -> NAD+ + Palmitoyl-ACP (n-C16:0ACP) in the cytosol. Enoyl-[acyl-carrier-protein] reductase (NADH) (n-C16:0) (EC 1.3.1.9), encoded by EEV02900_1.
- H+ + Malonyl-[acyl-carrier protein] + Palmitoyl-ACP (n-C16:0ACP) -> 3-Oxooctadecanoyl-[acyl-carrier protein] + Acyl carrier protein + CO2 in the cytosol. 3-oxoacyl-[acyl-carrier-protein] synthase (n-C18:0) (EC 2.3.1.41), encoded by EEV02894_1 or EEV02897_1.
- 3-Oxooctadecanoyl-[acyl-carrier protein] + H+ + NADPH <-> (R)-3-Hydroxyoctadecanoyl-[acyl-carrier protein] + NADP+ in the cytosol. 3-oxoacyl-[acyl-carrier-protein] reductase (n-C18:0) (EC 1.1.1.100), encoded by EEV00327_1 or EEV02898_1.
- (R)-3-Hydroxyoctadecanoyl-[acyl-carrier protein] -> H2O + Trans-octadec-2-enoyl-[acyl-carrier protein] in the cytosol. 3-hydroxyacyl-[acyl-carrier-protein] dehydratase (n-C18:0) (EC 4.2.1.61), encoded by EEV02896_1.
- H+ + NADH + Trans-octadec-2-enoyl-[acyl-carrier protein] -> NAD+ + Octadecanoyl-ACP (n-C18:0ACP) in the cytosol. Enoyl-[acyl-carrier-protein] reductase (NADH) (n-C18:0) (EC 1.3.1.9), encoded by EEV02900_1.
- Trans-Dec-2-enoyl-[acyl-carrier protein] <-> Cis-dec-3-enoyl-[acyl-carrier protein] (n-C10:1) in the cytosol. Trans-2-decenoyl-ACP isomerase, no gene assigned.
- Cis-dec-3-enoyl-[acyl-carrier protein] (n-C10:1) + H+ + Malonyl-[acyl-carrier protein] -> 3-oxo-cis-dodec-5-enoyl-[acyl-carrier protein] + Acyl carrier protein + CO2 in the cytosol. 3-oxoacyl-[acyl-carrier-protein] synthase (n-C12:1) (EC 2.3.1.41), encoded by EEV02894_1 or EEV02897_1.
- 3-oxo-cis-dodec-5-enoyl-[acyl-carrier protein] + H+ + NADPH -> (R)-3-hydroxy-cis-dodec-5-enoyl-[acyl-carrier protein] + NADP+ in the cytosol. 3-oxoacyl-[acyl-carrier-protein] reductase (n-C12:1) (EC 1.1.1.100), encoded by EEV00327_1 or EEV02898_1.
- (R)-3-hydroxy-cis-dodec-5-enoyl-[acyl-carrier protein] -> H2O + Trans-3-cis-5-dodecenoyl-[acyl-carrier protein] in the cytosol. 3-hydroxyacyl-[acyl-carrier-protein] dehydratase (n-C12:1) (EC 4.2.1.61), encoded by EEV02896_1.
- H+ + NADH + Trans-3-cis-5-dodecenoyl-[acyl-carrier protein] -> Cis-dodec-5-enoyl-[acyl-carrier protein] (n-C12:1) + NAD+ in the cytosol. Enoyl-[acyl-carrier-protein] reductase (NADH) (n-C12:1) (EC 1.3.1.9), encoded by EEV02900_1.
- Cis-dodec-5-enoyl-[acyl-carrier protein] (n-C12:1) + H+ + Malonyl-[acyl-carrier protein] -> 3-oxo-cis-myristol-7-eoyl-[acyl-carrier protein] + Acyl carrier protein + CO2 in the cytosol. 3-oxoacyl-[acyl-carrier-protein] synthase (n-C14:1) (EC 2.3.1.41), encoded by EEV02894_1 or EEV02897_1.
- 3-oxo-cis-myristol-7-eoyl-[acyl-carrier protein] + H+ + NADPH -> (R)-3-hydroxy-cis-myristol-7-eoyl-[acyl-carrier protein] + NADP+ in the cytosol. 3-oxoacyl-[acyl-carrier-protein] reductase (n-C14:1) (EC 1.1.1.100), encoded by EEV00327_1 or EEV02898_1.
- (R)-3-hydroxy-cis-myristol-7-eoyl-[acyl-carrier protein] -> H2O + Trans-3-cis-7-myristoleoyl-[acyl-carrier protein] in the cytosol. 3-hydroxyacyl-[acyl-carrier-protein] dehydratase (n-C14:1) (EC 4.2.1.61), encoded by EEV02896_1.
- H+ + NADH + Trans-3-cis-7-myristoleoyl-[acyl-carrier protein] -> NAD+ + Cis-tetradec-7-enoyl-[acyl-carrier protein] (n-C14:1) in the cytosol. Enoyl-[acyl-carrier-protein] reductase (NADH) (n-C14:1) (EC 1.3.1.9), encoded by EEV02900_1.
- H+ + Malonyl-[acyl-carrier protein] + Cis-tetradec-7-enoyl-[acyl-carrier protein] (n-C14:1) -> 3-oxo-cis-palm-9-eoyl-[acyl-carrier protein] + Acyl carrier protein + CO2 in the cytosol. 3-oxoacyl-[acyl-carrier-protein] synthase (n-C16:1) (EC 2.3.1.41), encoded by EEV02894_1 or EEV02897_1.
- 3-oxo-cis-palm-9-eoyl-[acyl-carrier protein] + H+ + NADPH -> (R)-3-hydroxy-cis-palm-9-eoyl-[acyl-carrier protein] + NADP+ in the cytosol. 3-oxoacyl-[acyl-carrier-protein] reductase (n-C16:1) (EC 1.1.1.100), encoded by EEV00327_1 or EEV02898_1.
- (R)-3-hydroxy-cis-palm-9-eoyl-[acyl-carrier protein] -> H2O + Trans-3-cis-9-palmitoleoyl-[acyl-carrier protein] in the cytosol. 3-hydroxyacyl-[acyl-carrier-protein] dehydratase (n-C16:1) (EC 4.2.1.61), encoded by EEV02896_1.
- H+ + NADH + Trans-3-cis-9-palmitoleoyl-[acyl-carrier protein] -> Cis-hexadec-9-enoyl-[acyl-carrier protein] (n-C16:1) + NAD+ in the cytosol. Enoyl-[acyl-carrier-protein] reductase (NADH) (n-C16:1) (EC 1.3.1.9), encoded by EEV02900_1.
- H+ + Cis-hexadec-9-enoyl-[acyl-carrier protein] (n-C16:1) + Malonyl-[acyl-carrier protein] -> 3-oxo-cis-vacc-11-enoyl-[acyl-carrier protein] + Acyl carrier protein + CO2 in the cytosol. 3-oxoacyl-[acyl-carrier-protein] synthase (n-C18:1) (EC 2.3.1.179), encoded by EEV02894_1 or EEV02897_1.
- 3-oxo-cis-vacc-11-enoyl-[acyl-carrier protein] + H+ + NADPH -> (R)-3-hydroxy-cis-vacc-11-enoyl-[acyl-carrier protein] + NADP+ in the cytosol. 3-oxoacyl-[acyl-carrier-protein] reductase (n-C18:1) (EC 1.1.1.100), encoded by EEV00327_1 or EEV02898_1.
- (R)-3-hydroxy-cis-vacc-11-enoyl-[acyl-carrier protein] -> H2O + Trans-3-cis-11-vacceoyl-[acyl-carrier protein] in the cytosol. 3-hydroxyacyl-[acyl-carrier-protein] dehydratase (n-C18:1) (EC 4.2.1.61), encoded by EEV02896_1.
- H+ + NADH + Trans-3-cis-11-vacceoyl-[acyl-carrier protein] -> NAD+ + Cis-octadec-11-enoyl-[acyl-carrier protein] (n-C18:1) in the cytosol. Enoyl-[acyl-carrier-protein] reductase (NADH) (n-C18:1) (EC 1.3.1.9), encoded by EEV02900_1.
- 2 D-Alanine + ATP <-> ADP + D-Alanyl-D-alanine + H+ + Phosphate in the cytosol. D-alanine-D-alanine ligase (reversible) (EC 6.3.2.4), encoded by EEV01849_1.
- D-Alanyl-D-alanine + ATP + UDP-N-acetylmuramoyl-L-alanyl-D-gamma-glutamyl-meso-2,6-diaminopimelate -> ADP + H+ + Phosphate + UDP-N-acetylmuramoyl-L-alanyl-D-glutamyl-meso-2,6-diaminopimeloyl-D-alanyl-D-alanine in the cytosol. UDP-N-acetylmuramoyl-L-alanyl-D-glutamyl-meso-2,6-diaminopimeloyl-D-alanyl-D-alanine synthetase (EC 6.3.2.10), encoded by EEV01850_1.
- Undecaprenyl phosphate + UDP-N-acetylmuramoyl-L-alanyl-D-glutamyl-meso-2,6-diaminopimeloyl-D-alanyl-D-alanine -> Undecaprenyl-diphospho-N-acetylmuramoyl-L-alanyl-D-glutamyl-meso-2,6-diaminopimeloyl-D-alanyl-D-alanine + UMP in the cytosol. Phospho-N-acetylmuramoyl-pentapeptide-transferase (meso-2,6-diaminopimelate) (EC 2.7.8.13), encoded by EEV02079_1.
- UDP-N-acetyl-D-glucosamine + Undecaprenyl-diphospho-N-acetylmuramoyl-L-alanyl-D-glutamyl-meso-2,6-diaminopimeloyl-D-alanyl-D-alanine -> H+ + Undecaprenyl-diphospho-N-acetylmuramoyl-(N-acetylglucosamine)-L-ala-D-glu-meso-2,6-diaminopimeloyl-D-ala-D-ala + UDP in the cytosol. UDP-N-acetylglucosamine-N-acetylmuramyl-(pentapeptide)pyrophosphoryl-undecaprenol N-acetylglucosamine transferase (EC 2.4.1.227), encoded by EEV01781_1 or EEV02802_1.
- Undecaprenyl-diphospho-N-acetylmuramoyl-(N-acetylglucosamine)-L-ala-D-glu-meso-2,6-diaminopimeloyl-D-ala-D-ala [cytosol] <-> Undecaprenyl-diphospho-N-acetylmuramoyl-(N-acetylglucosamine)-L-ala-D-glu-meso-2,6-diaminopimeloyl-D-ala-D-ala [extracellular space]. PBP substrate translocator, no gene assigned.
- Two linked disacharide pentapeptide murein units (uncrosslinked, middle of chain) + Undecaprenyl-diphospho-N-acetylmuramoyl-(N-acetylglucosamine)-L-ala-D-glu-meso-2,6-diaminopimeloyl-D-ala-D-ala -> H+ + Three linked disacharide pentapeptide murein units (uncrosslinked, middle of chain) + Undecaprenyl diphosphate in the extracellular space. Murein polymerizing transglycosylase 2 (three linked units), encoded by EEV02995_1.
- Three linked disacharide pentapeptide murein units (uncrosslinked, middle of chain) -> 2 D-Alanine + Three disacharide linked murein units (pentapeptide crosslinked tetrapeptide (A2pm->D-ala) tetrapeptide corsslinked tetrapeptide (A2pm->D-ala)) (middle of chain) in the extracellular space. Murein crosslinking transpeptidase 1A:(A2pm->D-ala) (periplasm), encoded by EEV02995_1.
- H2O + Three disacharide linked murein units (pentapeptide crosslinked tetrapeptide (A2pm->D-ala) tetrapeptide corsslinked tetrapeptide (A2pm->D-ala)) (middle of chain) -> D-Alanine + Three disacharide linked murein units (tetrapeptide crosslinked tetrapeptide (A2pm->D-ala) & tetrapeptide corsslinked tetrapeptide (A2pm->D-ala)) (middle of chain) in the extracellular space. Murein D,D-carboxypeptidase (murein5px4px4p) (periplasm) (EC 3.4.16.4), encoded by EEV00161_1 or EEV01615_1.
- H2O + Undecaprenyl diphosphate -> H+ + Phosphate + Undecaprenyl phosphate in the extracellular space. Undecaprenyl-diphosphatase (periplasm), encoded by EEU98834_1 or EEV02135_1.
- 2 Undecaprenyl-diphospho-N-acetylmuramoyl-(N-acetylglucosamine)-L-ala-D-glu-meso-2,6-diaminopimeloyl-D-ala-D-ala -> 2 H+ + Two linked disacharide pentapeptide murein units (uncrosslinked, middle of chain) + 2 Undecaprenyl diphosphate in the extracellular space. Murein polymerizing transglycosylase, encoded by EEV02995_1.
- Two linked disacharide pentapeptide murein units (uncrosslinked, middle of chain) -> D-Alanine + Two disacharide linked murein units, pentapeptide crosslinked tetrapeptide (A2pm->D-ala) (middle of chain) in the extracellular space. Murein crosslinking transpeptidase 1A:(A2pm->D-ala) (periplasm), encoded by EEV02995_1.
- H2O + Two disacharide linked murein units, pentapeptide crosslinked tetrapeptide (A2pm->D-ala) (middle of chain) -> D-Alanine + Two disacharide linked murein units, tetrapeptide corsslinked tetrapeptide (A2pm->D-ala) (middle of chain) in the extracellular space. Murein D,D-carboxypeptidase (murein5px4p) (periplasm) (EC 3.4.16.4), encoded by EEV00161_1 or EEV01615_1.
- Two linked disacharide pentapeptide murein units (uncrosslinked, middle of chain) -> D-Alanyl-D-alanine + Two disacharide linked murein units, pentapeptide corsslinked tripeptide (A2pm->A2pm) (middle of chain) in the extracellular space. Murein crosslinking transpeptidase 1B:(A2pm->A2pm) (periplasm), encoded by EEV02995_1.
- H2O + Two linked disacharide pentapeptide murein units (uncrosslinked, middle of chain) -> D-Alanine + Two linked disacharide pentapeptide and tetrapeptide murein units (uncrosslinked, middle of chain) in the extracellular space. Murein D,D-carboxypeptidase (murein5p5p) (periplasm) (EC 3.4.16.4), encoded by EEV00161_1 or EEV01615_1.
- H2O + Two linked disacharide pentapeptide and tetrapeptide murein units (uncrosslinked, middle of chain) -> D-Alanine + Two linked disacharide tetrapeptide murein units (uncrosslinked, middle of chain) in the extracellular space. Murein D,D-carboxypeptidase (murein5p4p) (periplasm) (EC 3.4.16.4), encoded by EEV00161_1 or EEV01615_1.
- Ethanolamine -> Acetaldehyde + Ammonium in the cytosol. Ethanolamine ammonia-lyase (EC 4.3.1.7), no gene assigned.
- H2O + Hexanoyl-CoA (n-C6:0CoA) -> CoA + H+ + Hexanoate (n-C6:0) in the cytosol. Fatty-acid-CoA thioesterase (hexanoate), no gene assigned.
- ATP [cytosol] + CoA [cytosol] + Dodecanoate (n-C12:0) [periplasm] + H+ [periplasm] -> AMP [cytosol] + Dodecanoyl-CoA (n-C12:0CoA) [cytosol] + H+ [cytosol] + Diphosphate [cytosol]. Fatty-acid-CoA ligase (dodecanoate transport via vectoral Co-A coupling), encoded by EEU99206_1.
- ATP [cytosol] + CoA [cytosol] + H+ [periplasm] + Tetradecanoate (n-C14:0) [periplasm] -> AMP [cytosol] + H+ [cytosol] + Diphosphate [cytosol] + Tetradecanoyl-CoA (n-C14:0CoA) [cytosol]. Fatty-acid-CoA ligase (tetradecanoate transport via vectoral Co-A coupling), encoded by EEU99206_1.
- H2O + Tetradecanoyl-CoA (n-C14:0CoA) -> CoA + H+ + Tetradecanoate (n-C14:0) in the cytosol. Fatty-acid-CoA thioesterase (tetradecanoate) (EC 3.1.2.2), no gene assigned.
- ATP [cytosol] + CoA [cytosol] + H+ [periplasm] + Tetradecenoate (n-C14:1) [periplasm] -> AMP [cytosol] + H+ [cytosol] + Diphosphate [cytosol] + Tetradecenoyl-CoA (n-C14:1CoA) [cytosol]. Fatty-acid-CoA ligase (tetradecenoate transport via vectoral Co-A coupling), encoded by EEU99206_1.
- H2O + Tetradecenoyl-CoA (n-C14:1CoA) -> CoA + H+ + Tetradecenoate (n-C14:1) in the cytosol. Fatty-acid-CoA thioesterase (tetradecenoate), no gene assigned.
- ATP [cytosol] + CoA [cytosol] + H+ [periplasm] + Hexadecanoate (n-C16:0) [periplasm] -> AMP [cytosol] + H+ [cytosol] + Palmitoyl-CoA (n-C16:0CoA) [cytosol] + Diphosphate [cytosol]. Fatty-acid-CoA ligase (hexadecanoate transport via vectoral Co-A coupling), encoded by EEU99206_1.
- H2O + Palmitoyl-CoA (n-C16:0CoA) -> CoA + H+ + Hexadecanoate (n-C16:0) in the cytosol. Fatty-acid-CoA thioesterase (hexadecanoate) (EC 3.1.2.22), no gene assigned.
- ATP [cytosol] + CoA [cytosol] + H+ [periplasm] + Hexadecenoate (n-C16:1) [periplasm] -> AMP [cytosol] + H+ [cytosol] + Hexadecenoyl-CoA (n-C16:1CoA) [cytosol] + Diphosphate [cytosol]. Fatty-acid-CoA ligase (hexadecenoate transport via vectoral Co-A coupling), encoded by EEU99206_1.
- ATP [cytosol] + CoA [cytosol] + H+ [periplasm] + Octadecanoate (n-C18:0) [periplasm] -> AMP [cytosol] + H+ [cytosol] + Diphosphate [cytosol] + Stearoyl-CoA (n-C18:0CoA) [cytosol]. Fatty-acid-CoA ligase (octadecanoate transport via vectoral Co-A coupling), encoded by EEU99206_1.
- H2O + Stearoyl-CoA (n-C18:0CoA) -> CoA + H+ + Octadecanoate (n-C18:0) in the cytosol. Fatty-acid-CoA thioesterase (octadecanoate) (EC 3.1.2.2), no gene assigned.
- ATP [cytosol] + CoA [cytosol] + H+ [periplasm] + Octadecenoate (n-C18:1) [periplasm] -> AMP [cytosol] + H+ [cytosol] + Octadecenoyl-CoA (n-C18:1CoA) [cytosol] + Diphosphate [cytosol]. Fatty-acid-CoA ligase (octadecenoate transport via vectoral Co-A coupling), encoded by EEU99206_1.
- Acetyl-CoA + D-Glucosamine 1-phosphate -> N-Acetyl-D-glucosamine 1-phosphate + CoA + H+ in the cytosol. Glucosamine-1-phosphate N-acetyltransferase (EC 2.3.1.157), encoded by EEU99446_1 or EEV01970_1.
- N-Acetyl-D-glucosamine 1-phosphate + H+ + UTP -> Diphosphate + UDP-N-acetyl-D-glucosamine in the cytosol. UDP-N-acetylglucosamine diphosphorylase (EC 2.7.7.23), encoded by EEU99446_1 or EEV01970_1.
- UDP-N-acetyl-D-glucosamine <-> UDP-N-acetyl-D-mannosamine in the cytosol. UDP-N-acetylglucosamine 2-epimerase (EC 5.1.3.14), no gene assigned.
- Phosphoenolpyruvate + UDP-N-acetyl-D-glucosamine -> Phosphate + UDP-N-acetyl-3-O-(1-carboxyvinyl)-D-glucosamine in the cytosol. UDP-N-acetylglucosamine 1-carboxyvinyltransferase (EC 2.5.1.7), encoded by EEV01881_1.
- H+ + NADPH + UDP-N-acetyl-3-O-(1-carboxyvinyl)-D-glucosamine -> NADP+ + UDP-N-acetylmuramate in the cytosol. UDP-N-acetylenolpyruvoylglucosamine reductase (EC 1.3.1.98), encoded by EEV03020_1.
- L-Alanine + ATP + UDP-N-acetylmuramate -> ADP + H+ + Phosphate + UDP-N-acetylmuramoyl-L-alanine in the cytosol. UDP-N-acetylmuramoyl-L-alanine synthetase (EC 6.3.2.8), encoded by EEV01965_1.
- ATP + D-Glutamate + UDP-N-acetylmuramoyl-L-alanine -> ADP + H+ + Phosphate + UDP-N-acetylmuramoyl-L-alanyl-D-glutamate in the cytosol. UDP-N-acetylmuramoyl-L-alanyl-D-glutamate synthetase (EC 6.3.2.9), encoded by EEV02078_1.
- Meso-2,6-Diaminoheptanedioate + ATP + UDP-N-acetylmuramoyl-L-alanyl-D-glutamate -> ADP + H+ + Phosphate + UDP-N-acetylmuramoyl-L-alanyl-D-gamma-glutamyl-meso-2,6-diaminopimelate in the cytosol. UDP-N-acetylmuramoyl-L-alanyl-D-glutamyl-meso-2,6-diaminopimelate synthetase (EC 6.3.2.13), encoded by EEU99041_1 or EEV00216_1.
- D-Glucose 1-phosphate + H+ + UTP -> Diphosphate + UDPglucose in the cytosol. UTP-glucose-1-phosphate uridylyltransferase (irreversible) (EC 2.7.7.9), no gene assigned.
- H2O + 2 NAD+ + UDPglucose -> 3 H+ + 2 NADH + UDP-D-glucuronate in the cytosol. UDPglucose 6-dehydrogenase (EC 1.1.1.22), encoded by EEV02284_1.
- D-Fructose 6-phosphate + L-Glutamine -> D-Glucosamine 6-phosphate + L-Glutamate in the cytosol. Glutamine-fructose-6-phosphate transaminase (EC 2.6.1.16), encoded by EEV02574_1.
- D-Glucosamine 1-phosphate <-> D-Glucosamine 6-phosphate in the cytosol. Phosphoglucosamine mutase (EC 5.4.2.10), encoded by EEV01554_1.
- H2O + Two linked disacharide pentapeptide and tripeptide murein units (uncrosslinked, middle of chain) -> D-Alanine + Two linked disacharide tetrapeptide and tripeptide murein units (uncrosslinked, middle of chain) in the extracellular space. Murein D,D-carboxypeptidase (murein5p3p) (periplasm) (EC 3.4.16.4), encoded by EEV00161_1 or EEV01615_1.
- H2O + 1D-myo-Inositol 1-phosphate -> Myo-Inositol + Phosphate in the cytosol. Myo-inositol 1-phosphatase (EC 3.1.3.25), encoded by EEU99903_1.
- DTDP-4-dehydro-6-deoxy-L-mannose + H+ + NADPH -> DTDP-L-rhamnose + NADP+ in the cytosol. DTDP-4-dehydrorhamnose reductase (EC 1.1.1.133), encoded by EEV01552_1.
- H2O + Undecaprenyl diphosphate -> H+ + Phosphate + Undecaprenyl phosphate in the cytosol. Undecaprenyl-diphosphatase, encoded by EEU98834_1 or EEV02135_1.

Genes: EEV02896_1, EEV00327_1, EEV02898_1, EEV02894_1, EEV02897_1, EEV01849_1, EEV02900_1, EEU99206_1, EEU99446_1, EEV01970_1, EEV02574_1, EEV02995_1, EEV00161_1, EEV01615_1, EEU99903_1, EEV02079_1, EEV01554_1, EEV01552_1, EEU99041_1, EEV00216_1, EEV01881_1, EEV01781_1, EEV02802_1, EEV02078_1, EEV01965_1, EEV03020_1, EEU98834_1, EEV02135_1, EEV02284_1, EEV01850_1